MAGs_co_5657 (ParkinsonLab/ChickenGIT_modeling): indole-3-acetate biosynthesis III (bacteria)
Organism: an organism or community that the file does not name
8 reactions and 1 gene.

1. Acetamide amidohydrolase, EC 3.5.1.4
   H2O + Acetamide → NH3 + Acetate  (cytosol)
   Genes: MAGs_co_5657_fna1_12703_14166
   KEGG R00321; MetaNetX MNXR95815

2. 2-phenylacetamide amidohydrolase, EC 3.5.1.4
   H2O + H+ + 2-Phenylacetamide → NH3 + PACT  (cytosol)
   Genes: MAGs_co_5657_fna1_12703_14166
   KEGG R02540; MetaNetX MNXR95813

3. Indole-3-acetamide amidohydrolase, EC 3.5.1.4
   H2O + Indole-3-acetamide → NH3 + Indoleacetate  (cytosol)
   Genes: MAGs_co_5657_fna1_12703_14166
   KEGG R03096; MetaNetX MNXR95814

4. 4-Guanidinobutanamide amidohydrolase, EC 3.5.1.4
   H2O + 4-Guanidinobutanamide → NH3 + 4-Guanidinobutanoate  (cytosol)
   Genes: MAGs_co_5657_fna1_12703_14166
   KEGG R03180; MetaNetX MNXR95812

5. AMID5, EC 3.5.1.4
   H2O + Acrylamide → NH3 + Acrylate  (cytosol)
   Genes: MAGs_co_5657_fna1_12703_14166
   KEGG R05551; MetaNetX MNXR95816

6. Acylamide aminohydrolase, EC 3.5.1.4
   H2O + Benzamide → NH3 + Benzoate  (cytosol)
   Genes: MAGs_co_5657_fna1_12703_14166
   KEGG R05590; MetaNetX MNXR109702

7. Monocarboxylic acid amide amidohydrolase, EC 3.5.1.4
   H2O + Monocarboxylic acid amide → NH3 + Carboxylic acid  (cytosol)
   Genes: MAGs_co_5657_fna1_12703_14166
   KEGG R03909; MetaNetX MNXR108518

8. Nicotinamidase, EC 3.5.1.4
   H2O + Nicotinamide → NH3 + Niacin  (cytosol)
   Genes: MAGs_co_5657_fna1_12703_14166